tRNA charging in Clostridium acetobutylicum ATCC 824
Subsystem of iFS431 (IdunBurgos/Ruminiclostridium-cellullolyticum-model-final), a genome-scale metabolic model of Clostridium acetobutylicum ATCC 824. It holds 19 reactions and 26 genes.
The model file names no subsystems; reactions are grouped by the subsystem or pathway that their identifiers have in BiGG, VMH, KEGG or MetaCyc, so a group may be only a fragment of its pathway.

1. Lysyl-tRNA synthetase, EC 6.1.1.6
   ATP + L-Lysine + tRNA(Lys) -> PPi + AMP + L-Lysine-tRNA (Lys)  (cytoplasm)
   Genes: CAC3197

2. Valyl-tRNA synthetase, EC 6.1.1.9
   ATP + L-Valine + tRNA(Val) -> PPi + AMP + L-Valyl-tRNA(Val)  (cytoplasm)
   Genes: CAC2399

3. Alanyl-tRNA synthetase, EC 6.1.1.7
   ATP + L-Alanine + tRNA(Ala) -> PPi + AMP + L-Alanyl-tRNA  (cytoplasm)
   Genes: CAC1678 or CAC0906

4. Leucyl-tRNA synthetase, EC 6.1.1.4
   ATP + L-Leucine + tRNA(Leu) -> PPi + AMP + L-Leucyl-tRNA  (cytoplasm)
   Genes: CAC0646

5. Seryl-tRNA synthetase, EC 6.1.1.11
   ATP + L-Serine + tRNA(Ser) -> PPi + AMP + L-Seryl-tRNA(Ser)  (cytoplasm)
   Genes: CAC0017 or CAC0021

6. Glycyl-tRNA synthetase, EC 6.1.1.14
   ATP + Glycine + tRNA(Gly) -> PPi + AMP + Glycyl-tRNA(Gly)  (cytoplasm)
   Genes: CAC3195

7. Prolyl-tRNA synthetase, EC 6.1.1.15
   ATP + L-Proline + tRNA(Pro) -> PPi + AMP + L-Prolyl-tRNA(Pro)  (cytoplasm)
   Genes: CAC3178

8. tyrosyl-tRNA synthetase, EC 6.1.1.1
   ATP + tRNA(Tyr) + L-Tyrosine -> PPi + AMP + L-Tyrosyl-tRNA(Tyr)  (cytoplasm)
   Genes: CAC0637 or CAC0780

9. Arginyl-tRNA synthetase, EC 6.1.1.19
   ATP + L-Arginine + tRNA(Arg) -> PPi + AMP + L-Arginyl-tRNA  (cytoplasm)
   Genes: CAC1041

10. Threonyl-tRNA synthetase, EC 6.1.1.3
   ATP + L-Threonine + tRNA(Thr) -> PPi + AMP + L-Threonyl-tRNA(Thr)  (cytoplasm)
   Genes: CAC2362

11. Aspartyl-tRNA synthetase, EC 6.1.1.12, 6.1.1.23
   ATP + L-Aspartate + tRNA(Asp) -> PPi + AMP + L-Aspartyl-tRNA(Asp)  (cytoplasm)
   Genes: CAC2269 or CAC2979 or CAC3564

12. Histidyl-tRNA synthetase, EC 6.1.1.21
   ATP + L-Histidine + tRNA(His) -> PPi + AMP + L-Histidyl-tRNA(His)  (cytoplasm)
   Genes: CAC2740 or CAC0935

13. Isoleucyl-tRNA synthetase, EC 6.1.1.5
   ATP + L-Isoleucine + tRNA(Ile) -> PPi + AMP + L-Isoleucyl-tRNA(Ile)  (cytoplasm)
   Genes: CAC3038

14. Cysteinyl-tRNA synthetase, EC 6.1.1.15, 6.1.1.16
   ATP + L-Cysteine + tRNA(Cys) -> PPi + AMP + L-Cysteinyl-tRNA(Cys)  (cytoplasm)
   Genes: CAC3177

15. Methionyl-tRNA synthetase, EC 6.1.1.10
   ATP + L-Methionine + tRNA(Met) -> PPi + AMP + L-Methionyl-tRNA  (cytoplasm)
   Genes: CAC2991

16. Methionyl-tRNA formyltransferase, EC 2.1.2.9
   10-Formyltetrahydrofolate + L-Methionyl-tRNA -> H+ + Tetrahydrofolate + N-Formylmethionyl-tRNA  (cytoplasm)
   Genes: CAC1723

17. Asparaginyl-tRNA synthetase, EC 6.1.1.22
   ATP + L-Asparagine + tRNA(Asn) -> PPi + AMP + Asn-tRNA(Asn)  (cytoplasm)
   Genes: CAC3260

18. Tryptophanyl-tRNA synthetase, EC 6.1.1.2
   ATP + L-Tryptophan + tRNA(Trp) -> PPi + AMP + L-Tryptophanyl-tRNA(Trp)  (cytoplasm)
   Genes: CAC0626

19. Phenylalanyl-tRNA synthetase, EC 6.1.1.20
   ATP + L-Phenylalanine + tRNA(Phe) -> PPi + AMP + L-Phenylalanyl-tRNA(Phe)  (cytoplasm)
   Genes: CAC2356 and CAC2357